Anaplerotic Reactions in an organism or community that the file does not name
Subsystem of SRR9274807.asm1 (Gibbons-Lab/2021_microbiome_course_data), a genome-scale metabolic model of an organism or community that the file does not name. It holds 4 reactions and 5 genes.
The model file names no subsystems; reactions are grouped by the subsystem or pathway that their identifiers have in BiGG, VMH, KEGG or MetaCyc, so a group may be only a fragment of its pathway.

1. Malic enzyme (NADP), EC 1.1.1.40
   L-Malate + NADP+ => CO2 + NADPH + Pyruvate  (cytosol)
   Genes: k141_53_14

2. Inorganic diphosphatase, EC 3.6.1.1
   H2O + Diphosphate => H+ + 2 Phosphate  (cytosol)
   Genes: k141_20_19 or k141_44_33 or k141_8_24

3. Inorganic triphosphatase, EC 3.6.1.25
   H2O + Inorganic triphosphate => H+ + Phosphate + Diphosphate  (cytosol)
   Genes: k141_20_19 or k141_8_24

4. Phosphoenolpyruvate carboxylase, EC 4.1.1.31
   CO2 + H2O + Phosphoenolpyruvate => H+ + Oxaloacetate + Phosphate  (cytosol)
   Genes: k141_6_10

Genes: k141_53_14, k141_20_19, k141_44_33, k141_8_24, k141_6_10